A KEGG organism pathway
Organism: Geobacillus thermoleovorans CCB_US3_UF5 (Prokaryotes > Bacteria > Bacilli > Geobacillus)
The steps and any description are KEGG's general ones. This genome's genes are matched to them by orthology.
Only part of this genome's gene assignments is listed here.

## Reactions
* Propanoyl-CoA <=> Propenoyl-CoA. Electron-transferring flavoprotein + Propanoyl-CoA <=> Reduced electron-transferring flavoprotein + Propenoyl-CoA (R04432, EC 1.3.8.1). Catalysed by butyryl-CoA dehydrogenase: GTCCBUS3UF5_38110.
* 3-Oxopropanoate => Acetyl-CoA. 3-Oxopropanoate + CoA + NAD+ <=> Acetyl-CoA + CO2 + NADH + H+ (R00705, EC 1.2.1.18, 1.2.1.27). Catalysed by malonate-semialdehyde dehydrogenase (acetylating) / methylmalonate-semialdehyde dehydrogenase: GTCCBUS3UF5_16590, GTCCBUS3UF5_22510.
* 3-Oxopropanoate => Acetyl-CoA. 3-Oxopropanoate + CoA + NADP+ <=> Acetyl-CoA + CO2 + NADPH + H+ (R00706, EC 1.2.1.18). Catalysed by malonate-semialdehyde dehydrogenase (acetylating) / methylmalonate-semialdehyde dehydrogenase: GTCCBUS3UF5_16590, GTCCBUS3UF5_22510.
* (R)-Methylmalonyl-CoA <=> Succinyl-CoA (R00833, EC 5.4.99.2). Catalysed by methylmalonyl-CoA mutase: GTCCBUS3UF5_26600.
* (2S,3R)-3-Hydroxybutane-1,2,3-tricarboxylate <=> Succinate. (2S,3R)-3-Hydroxybutane-1,2,3-tricarboxylate <=> Pyruvate + Succinate (R00409, EC 4.1.3.30). Catalysed by isocitrate/methylisocitrate lyase: GTCCBUS3UF5_7500.
* Propanoyl-CoA <=> Propionyladenylate. Propionyladenylate + CoA <=> AMP + Propanoyl-CoA (R00926, EC 6.2.1.1). Catalysed by acetyl-CoA synthetase: GTCCBUS3UF5_31040, GTCCBUS3UF5_31400, GTCCBUS3UF5_31570.
* Propionyladenylate <=> Propanoate. ATP + Propanoate <=> Diphosphate + Propionyladenylate (R01354, EC 6.2.1.1). Catalysed by acetyl-CoA synthetase: GTCCBUS3UF5_31040, GTCCBUS3UF5_31400, GTCCBUS3UF5_31570.
* Propanoyl phosphate <=> Propanoyl-CoA. Propanoyl-CoA + Orthophosphate <=> Propanoyl phosphate + CoA (R00921, EC 2.3.1.8). Catalysed by phosphate acetyltransferase: GTCCBUS3UF5_38370; putative phosphotransacetylase: GTCCBUS3UF5_11330.
* Enzyme N6-(dihydrolipoyl)lysine => Enzyme N6-(lipoyl)lysine. Enzyme N6-(dihydrolipoyl)lysine + NAD+ <=> Enzyme N6-(lipoyl)lysine + NADH + H+ (R07618, EC 1.8.1.4). Catalysed by dihydrolipoyl dehydrogenase: GTCCBUS3UF5_12380, GTCCBUS3UF5_26700.
* Propanoate <=> Propanoyl phosphate. ATP + Propanoate <=> ADP + Propanoyl phosphate (R01353, EC 2.7.2.1). Catalysed by acetate kinase: GTCCBUS3UF5_31310.
* Acetyl-CoA => Malonyl-CoA. ATP + Acetyl-CoA + HCO3- <=> ADP + Orthophosphate + Malonyl-CoA (R00742, EC 6.4.1.2). Catalysed by acetyl-CoA carboxylase, biotin carboxylase subunit: GTCCBUS3UF5_18470, GTCCBUS3UF5_27090; acetyl-CoA carboxylase carboxyl transferase subunit alpha: GTCCBUS3UF5_30860; acetyl-CoA carboxylase carboxyl transferase subunit beta: GTCCBUS3UF5_30870; acetyl-CoA carboxylase biotin carboxyl carrier protein: GTCCBUS3UF5_18480, GTCCBUS3UF5_27100.
* (S)-Methylmalonate semialdehyde => Propanoyl-CoA. (S)-Methylmalonate semialdehyde + CoA + NAD+ <=> Propanoyl-CoA + CO2 + NADH + H+ (R00935, EC 1.2.1.27). Catalysed by malonate-semialdehyde dehydrogenase (acetylating) / methylmalonate-semialdehyde dehydrogenase: GTCCBUS3UF5_16590, GTCCBUS3UF5_22510.
* Succinate <=> Succinyl-CoA. ATP + Succinate + CoA <=> ADP + Orthophosphate + Succinyl-CoA (R00405, EC 6.2.1.5). Catalysed by succinyl-CoA synthetase beta subunit: GTCCBUS3UF5_13990.
* 2-Hydroxybutanoic acid <=> 2-Oxobutanoate. 2-Hydroxybutanoic acid + NAD+ <=> 2-Oxobutanoate + NADH + H+ (R01000, EC 1.1.1.27). Catalysed by L-lactate dehydrogenase: GTCCBUS3UF5_5950.
* Glycerone phosphate => Methylglyoxal. Glycerone phosphate <=> Methylglyoxal + Orthophosphate (R01016, EC 4.2.3.3). Catalysed by methylglyoxal synthase: GTCCBUS3UF5_24710.
* (S)-Lactaldehyde <=> Methylglyoxal. (S)-Lactaldehyde + NADP+ <=> Methylglyoxal + NADPH + H+ (R02260, EC 1.1.1.283). Catalysed by methylglyoxal/glyoxal reductase: GTCCBUS3UF5_6180.

The pathway described above: Propanoate metabolism - Geobacillus thermoleovorans CCB_US3_UF5
KEGG pathway gte00640
Class: Metabolism > Carbohydrate metabolism
